One subsystem of SRR9275515.asm1 (Gibbons-Lab/2021_microbiome_course_data), a genome-scale metabolic model of an organism or community that the file does not name: 8 reactions and 2 genes.
The model file names no subsystems; reactions are grouped by the subsystem or pathway that their identifiers have in BiGG, VMH, KEGG or MetaCyc, so a group may be only a fragment of its pathway.

1. NADH hydratase
   H2O + Nicotinamide adenine dinucleotide - reduced -> (R)-NADHX  (cytosol)
   Genes: k141_27_139 (can also be spontaneous)

2. NADHX epimerase
   Adenosine 5'-(3-{5-[(2S)-5-carbamoyl-2-hydroxy-3,4-dihydropyridin-1-yl]-5-deoxy-?-D-ribofuranosyl} dihydrogen diphosphate) <-> (R)-NADHX  (cytosol)
   Genes: k141_12_122

3. NADH hydratase
   H2O + Nicotinamide adenine dinucleotide - reduced -> Adenosine 5'-(3-{5-[(2S)-5-carbamoyl-2-hydroxy-3,4-dihydropyridin-1-yl]-5-deoxy-?-D-ribofuranosyl} dihydrogen diphosphate)  (cytosol)
   Genes: k141_27_139 (can also be spontaneous)

4. NADHX dehydratase
   ADP + Adenosine 5'-(3-{5-[(2S)-5-carbamoyl-2-hydroxy-3,4-dihydropyridin-1-yl]-5-deoxy-?-D-ribofuranosyl} dihydrogen diphosphate) -> AMP + H+ + Nicotinamide adenine dinucleotide - reduced + Phosphate  (cytosol)
   Genes: k141_12_122

5. NADPH hydratase
   H2O + Nicotinamide adenine dinucleotide phosphate - reduced -> (R)-NADPHX  (cytosol)
   Genes: k141_27_139 (can also be spontaneous)

6. NADPHX epimerase
   (R)-NADPHX <-> (S)-NADPHX  (cytosol)
   Genes: k141_12_122

7. NADPHX dehydratase
   ADP + (S)-NADPHX -> AMP + H+ + Nicotinamide adenine dinucleotide phosphate - reduced + Phosphate  (cytosol)
   Genes: k141_12_122

8. NADPH hydratase
   H2O + Nicotinamide adenine dinucleotide phosphate - reduced -> (S)-NADPHX  (cytosol)
   Genes: k141_27_139 (can also be spontaneous)

Subsystem: Metabolite Repair